# Porphyrin metabolism - Yersinia pestis PBM19
KEGG pathway ypw00860
Organism: Yersinia pestis PBM19 (Prokaryotes > Bacteria > Enterobacteria > Yersinia)
Genes are placed on KEGG's reference pathway by orthology. The organism may not use every step.
Class: Metabolism > Metabolism of cofactors and vitamins

Porphyrins are a group of chemical compounds with the backbone ring structure consisting of four linked pyrrole units. Metal complexes of porphyrins, as well as those of corrinoids with the one-carbon shorter ring structure, play important biological roles. They include iron-containing heme, magnesium-containing chlorophyll, nickel-containing coenzyme F430 and cobalt-containing cobamide (such as vitamin B12 coenzyme) as shown in this map.

Heme biosynthesis, plants and bacteria, glutamate => heme (module M00121, complete in this genome):
(1) L-Glutamate => L-Glutamyl-tRNA(Glu). tRNA(Glu) + L-Glutamate + ATP <=> L-Glutamyl-tRNA(Glu) + Diphosphate + AMP (R05578, EC 6.1.1.17). Catalysed by glutamyl-tRNA synthetase: gltX (CH59_3088).
(2) L-Glutamyl-tRNA(Glu) => (S)-4-Amino-5-oxopentanoate. L-Glutamyl-tRNA(Glu) + NADPH + H+ <=> (S)-4-Amino-5-oxopentanoate + tRNA(Glu) + NADP+ (R04109, EC 1.2.1.70). Catalysed by glutamyl-tRNA reductase: hemA (CH59_4109).
(3) (S)-4-Amino-5-oxopentanoate => 5-Aminolevulinate. 5-Aminolevulinate <=> (S)-4-Amino-5-oxopentanoate (R02272, EC 5.4.3.8). Catalysed by glutamate-1-semialdehyde 2,1-aminomutase: hemL (CH59_2659).
(4) 5-Aminolevulinate => Porphobilinogen. 2 5-Aminolevulinate <=> Porphobilinogen + 2 H2O (R00036, EC 4.2.1.24). Catalysed by porphobilinogen synthase: CH59_1705.
(5) Porphobilinogen => Hydroxymethylbilane. 4 Porphobilinogen + H2O <=> Hydroxymethylbilane + 4 Ammonia (R00084, EC 2.5.1.61). Catalysed by hydroxymethylbilane synthase: hemC (CH59_1784).
(6) Hydroxymethylbilane => Uroporphyrinogen III. Hydroxymethylbilane <=> Uroporphyrinogen III + H2O (R03165, EC 4.2.1.75). Catalysed by uroporphyrinogen-III synthase: CH59_1785.
(7) Uroporphyrinogen III => Coproporphyrinogen III. Uroporphyrinogen III <=> Coproporphyrinogen III + 4 CO2 (R03197, EC 4.1.1.37). Catalysed by uroporphyrinogen decarboxylase: hemE (CH59_1658).
(8) Coproporphyrinogen III => Protoporphyrinogen IX. Coproporphyrinogen III + Oxygen <=> Protoporphyrinogen IX + 2 CO2 + 2 H2O (R03220, EC 1.3.3.3). Catalysed by coproporphyrinogen III oxidase: CH59_3038. Alternatively: Coproporphyrinogen III + 2 S-Adenosyl-L-methionine <=> Protoporphyrinogen IX + 2 CO2 + 2 L-Methionine + 2 5'-Deoxyadenosine (R06895, EC 1.3.98.3). Catalysed by oxygen-independent coproporphyrinogen III oxidase: hemN (CH59_2116).
(9) Protoporphyrinogen IX => Protoporphyrin. Protoporphyrinogen IX + 3 Quinone <=> Protoporphyrin + 3 Hydroquinone (R09489, EC 1.3.5.3). Catalysed by menaquinone-dependent protoporphyrinogen oxidase: CH59_1694.
(10) Protoporphyrin => Heme. Protoporphyrin + Fe2+ <=> Heme + 2 H+ (R00310, EC 4.98.1.1). Catalysed by protoporphyrin/coproporphyrin ferrochelatase: hemH (CH59_2948).

Siroheme biosynthesis, glutamyl-tRNA => siroheme (module M00846, complete in this genome):
(1) L-Glutamyl-tRNA(Glu) => (S)-4-Amino-5-oxopentanoate. Reaction R04109 (hemA), as in step 2 of module M00121.
(2) (S)-4-Amino-5-oxopentanoate => 5-Aminolevulinate. Reaction R02272 (hemL), as in step 3 of module M00121.
(3) 5-Aminolevulinate => Porphobilinogen. Reaction R00036 (CH59_1705), as in step 4 of module M00121.
(4) Porphobilinogen => Hydroxymethylbilane. Reaction R00084 (hemC), as in step 5 of module M00121.
(5) Hydroxymethylbilane => Uroporphyrinogen III. Reaction R03165 (CH59_1785), as in step 6 of module M00121.
(6) Uroporphyrinogen III => Precorrin 2. 2 S-Adenosyl-L-methionine + Uroporphyrinogen III <=> 2 S-Adenosyl-L-homocysteine + Precorrin 2 (R03194, EC 2.1.1.107). Catalysed by uroporphyrin-III C-methyltransferase / precorrin-2 dehydrogenase / sirohydrochlorin ferrochelatase: cysG (CH59_2250), cobA (CH59_2682); uroporphyrin-III C-methyltransferase: CH59_1786.
(7) Precorrin 2 => Sirohydrochlorin. Precorrin 2 + NAD+ <=> Sirohydrochlorin + NADH + H+ (R03947, EC 1.3.1.76). Catalysed by uroporphyrin-III C-methyltransferase / precorrin-2 dehydrogenase / sirohydrochlorin ferrochelatase: cysG, cobA.
(8) Sirohydrochlorin => Siroheme. Siroheme + 2 H+ <=> Fe2+ + Sirohydrochlorin (R02864, EC 4.99.1.4). Catalysed by uroporphyrin-III C-methyltransferase / precorrin-2 dehydrogenase / sirohydrochlorin ferrochelatase: cysG, cobA.

Further reactions:
  Hydrogenobyrinate a,c diamide => Cob(II)yrinate a,c diamide. Hydrogenobyrinate a,c diamide + Cobalt ion + ATP + H2O <=> Cob(II)yrinate a,c diamide + Orthophosphate + ADP + H+ (R05227, EC 6.6.1.2). Catalysed by cobaltochelatase CobS: CH59_4384.
  Cob(II)yrinate a,c diamide => Adenosyl cobyrinate a,c diamide. 2 ATP + 2 Cob(II)yrinate a,c diamide + [Reduced NADPH---hemoprotein reductase] <=> 2 Triphosphate + 2 Adenosyl cobyrinate a,c diamide + [Oxidized NADPH---hemoprotein reductase] (R12184, EC 2.5.1.17). Catalysed by cob(I)alamin adenosyltransferase: cobO (CH59_3907).
  Coproporphyrin III => Fe-coproporphyrin III. Fe-coproporphyrin III + 2 H+ <=> Coproporphyrin III + Fe2+ (R11329, EC 4.99.1.9). Catalysed by protoporphyrin/coproporphyrin ferrochelatase: hemH.
  Cob(I)yrinate a,c diamide => Adenosyl cobyrinate a,c diamide. Cob(I)yrinate a,c diamide + ATP <=> Adenosyl cobyrinate a,c diamide + Triphosphate (R05220, EC 2.5.1.17). Catalysed by cob(I)alamin adenosyltransferase: cobO.
  Uroporphyrinogen I => Coproporphyrinogen I. Uroporphyrinogen I <=> Coproporphyrinogen I + 4 CO2 (R04972, EC 4.1.1.37). Catalysed by uroporphyrinogen decarboxylase: hemE.
  Fe2+ => Fe3+. Oxygen + 4 Fe2+ + 4 H+ <=> 4 Fe3+ + 2 H2O (R00078, EC 1.16.3.1). Catalysed by bacterioferritin: bfr (CH59_2298).
  Heme => Heme O. Heme + H2O + trans,trans-Farnesyl diphosphate <=> Heme O + Diphosphate (R07411, EC 2.5.1.141). Catalysed by heme o synthase: cyoE (CH59_2891).
  Cob(I)alamin => Cobamide coenzyme. ATP + Cob(I)alamin <=> Triphosphate + Cobamide coenzyme (R01492, EC 2.5.1.17). Catalysed by cob(I)alamin adenosyltransferase: cobO.
  Cobinamide => Adenosyl cobinamide. ATP + Cobinamide <=> Triphosphate + Adenosyl cobinamide (R07268, EC 2.5.1.17). Catalysed by cob(I)alamin adenosyltransferase: cobO.

Modules complete in this genome:
  Heme biosynthesis, plants and bacteria, glutamate => heme (M00121)
  Siroheme biosynthesis, glutamyl-tRNA => siroheme (M00846)
